One subsystem of 1504822.0 (lanl/friendlyNets), a genome-scale metabolic model of bacterium OL-1: 6 reactions and 4 genes.
The model file names no subsystems; reactions are grouped by the subsystem or pathway that their identifiers have in BiGG, VMH, KEGG or MetaCyc, so a group may be only a fragment of its pathway.

reaction | equation | compartment | EC | gene rule | PMID
Biotin:CoA ligase (AMP-forming) | BIOT + ATP → PPi + Biotinyl-5-AMP | cytosol | 6.2.1.11, 6.3.4.10, 6.3.4.11 | MDA1352922.1 | -
Biotinyl-5'-AMP:apo-[carboxylase] ligase (AMP-forming) | Biotinyl-5-AMP + Apo-[carboxylase] ⇌ AMP + H+ + Holo-[carboxylase] | cytosol | 6.3.4.10, 6.3.4.11, 6.3.4.15 | MDA1352922.1 | -
6-Carboxyhexanoyl-CoA:L-alanine C-carboxyhexanoyltransferase (decarboxylating) | Pimeloyl-CoA + L-Alanine + H+ → CoA + CO2 + 8-Amino-7-oxononanoate | cytosol | 2.3.1.47 | MDA1353264.1 | -
S-Adenosyl-L-methionine:8-amino-7-oxononanoate aminotransferase | 8-Amino-7-oxononanoate + S-Adenosyl-L-methionine ⇌ 7-8-Diaminononanoate + S-Adenosyl-4-methylthio-2-oxobutanoate | cytosol | 2.6.1.62 | MDA1353260.1 | -
7,8-Diaminononanoate:carbon-dioxide cyclo-ligase | ATP + CO2 + 7-8-Diaminononanoate → Dethiobiotin + ADP + Phosphate + 3 H+ | cytosol | 6.3.3.3 | MDA1353261.1 | -
RXN-11484 | 7-Hydroxy-7-oxoheptanoyl-[acyl-carrier protein] + L-Alanine + H+ → CO2 + 8-Amino-7-oxononanoate + ACP | cytosol | 2.3.1.47 | MDA1353264.1 | -

Subsystem: Biotin metabolism